PWY-2083, PWY-3097 in an organism or community that the file does not name
Subsystem of Generated from BioCyc Pathway/Genome Database (bernardnguyen/RetSynth), a genome-scale metabolic model of an organism or community that the file does not name. It holds 8 reactions and 4 genes.

- apigenin + 2 NADPH + 3 H+ + oxygen → 2,4',5,7-tetrahydroxyisoflavanone + 2 NADP+ + H2O in the CCO-CYTOSOL. 2-hydroxyisoflavanone synthase (EC 1.14.13.86), encoded by G-3601.
- 2,4',5,7-tetrahydroxyisoflavanone → genistein + H2O + H+ in the CCO-CYTOSOL. 2-hydroxy-2,3-dihydrogenistein hydro-lyase (genistein-forming) (EC 4.2.1.105), encoded by (G-5704) or ().
- genistein + S-adenosyl-L-methionine → H+ + biochanin-A + S-adenosyl-L-homocysteine in the CCO-CYTOSOL. S-Adenosyl-L-methionine:isoflavone 4-O'-methyltransferase (EC 2.1.1.46), encoded by () or ().
- biochanin-A + oxygen + NADPH + H+ → pratensein + NADP+ + H2O in the CCO-CYTOSOL. biochanin A,NADPH:oxygen oxidoreductase (3'-hydroxylating) (EC 1.14.13.52), encoded by (G-4461) or ().
- genistein + S-adenosyl-L-methionine → prunetin + S-adenosyl-L-homocysteine in the CCO-CYTOSOL. S-adenosyl-L-methionine:hydroxyisoflavone 7-O-methyltransferase (EC 2.1.1.150), no gene assigned.
- 2,4',5,7-tetrahydroxyisoflavanone + S-adenosyl-L-methionine → 2 H+ + 2,5,7-trihydroxy-4'-methoxyisoflavanone + S-adenosyl-L-homocysteine in the CCO-CYTOSOL. RXN-5501, no gene assigned.
- 2,5,7-trihydroxy-4'-methoxyisoflavanone → biochanin-A + H2O in the CCO-CYTOSOL. RXN-5502, encoded by G-5703.
- (2S)-naringenin + oxygen + NADPH + H+ → 2,4',5,7-tetrahydroxyisoflavanone + NADP+ + H2O in the CCO-CYTOSOL. RXN-1541 (EC 1.14.13.136), encoded by G-3601.

Genes: G-4461, G-5704, G-3601, G-5703